Unconfirmed_Organism:_Acetitomaculum_ruminis_DSM_5522_SEED_model (opencobra/COBRA.papers): Purine metabolism
Organism: Acetitomaculum ruminis DSM 5522
28 reactions and 28 genes.
The model file names no subsystems; reactions are grouped by the subsystem or pathway that their identifiers have in BiGG, VMH, KEGG or MetaCyc, so a group may be only a fragment of its pathway.

1. ATP:AMP phosphotransferase, EC 2.7.4.3
   ATP + AMP + H+ <=> 2 ADP  (cytosol_0)
   Genes: BM153_RS04270

2. 1-(5-Phospho-D-ribosyl)-5-amino-4-imidazolecarboxylate carboxy-lyase, EC 4.1.1.21
   H+ + 5'-Phosphoribosyl-4-carboxy-5-aminoimidazole => CO2 + AIR  (cytosol_0)
   Genes: (BM153_RS01095 and unknown gene) or BM153_RS01095

3. 2 Formamido N1 5 phosphoribosylacetamidine cyclo ligase ADP forming, EC 6.3.3.1
   ATP + 5'-Phosphoribosylformylglycinamidine <=> ADP + Phosphate + H+ + AIR  (cytosol_0)
   Genes: BM153_RS01100

4. 2 Deoxyguanosine 5 triphosphate oxydized thioredoxin 2 oxidoreductase, EC 1.17.4.2
   GTP + trdrd => H2O + dGTP + trdox  (cytosol_0)
   Genes: BM153_RS02640

5. dGTP triphosphohydrolase, EC 3.1.5.1
   H2O + dGTP <=> Deoxyguanosine + Triphosphate  (cytosol_0)
   Genes: BM153_RS02155

6. rxn04457
   5-Hydroxy-2-oxo-4-ureido-2,5-dihydro-1H-imidazole-5-carboxylate => CO2 + (R)-Allantoin  (cytosol_0)
   Genes: unknown gene

7. AMP diphosphate phospho D ribosyltransferase, EC 2.4.2.7, 2.4.2.8
   PRPP + Adenine => PPi + AMP + H+  (cytosol_0)
   Genes: BM153_RS12385

8. 5 phosphoribosylamine diphosphate phospho alpha D ribosyltransferase glutamate amidating, EC 2.4.2.14
   H2O + L-Glutamine + PRPP => PPi + L-Glutamate + H+ + 5-Phosphoribosylamine  (cytosol_0)
   Genes: BM153_RS11185 or BM153_RS05785

9. 5-Phospho-D-ribosylamine:glycine ligase (ADP-forming), EC 6.3.4.13
   ATP + Glycine + 5-Phosphoribosylamine => ADP + Phosphate + H+ + GAR  (cytosol_0)
   Genes: BM153_RS01110

10. 10 Formyltetrahydrofolate 5 phosphoribosylglycinamide formyltransferase, EC 2.1.2.2
   10-Formyltetrahydrofolate + GAR <=> H+ + Tetrahydrofolate + N-Formyl-GAR  (cytosol_0)
   Genes: BM153_RS01105

11. 10 Formyltetrahydrofolate 5 phosphoribosyl 5 amino 4 imidazolecarboxamide formyltransferase, EC 2.1.2.3
   10-Formyltetrahydrofolate + AICAR <=> Tetrahydrofolate + FAICAR  (cytosol_0)
   Genes: BM153_RS05920 and BM153_RS05920

12. IMP 1,2-hydrolase (decyclizing), EC 2.1.2.3, 3.5.4.10
   H2O + IMP <=> FAICAR  (cytosol_0)
   Genes: BM153_RS05920 and BM153_RS05920

13. 5 Phosphoribosylformylglycinamide L glutamine amido ligase ADP forming, EC 6.3.5.3
   H2O + ATP + L-Glutamine + N-Formyl-GAR => ADP + Phosphate + L-Glutamate + H+ + 5'-Phosphoribosylformylglycinamidine  (cytosol_0)
   Genes: BM153_RS03510 and BM153_RS03510 and unknown gene

14. IMP:L-aspartate ligase (GDP-forming), EC 6.3.4.4
   GTP + L-Aspartate + IMP => Phosphate + GDP + 2 H+ + Adenylosuccinate  (cytosol_0)
   Genes: BM153_RS02305

15. N6 1 2 dicarboxyethylAMP AMP lyase fumarate forming, EC 4.3.2.2
   Adenylosuccinate <=> AMP + Fumarate  (cytosol_0)
   Genes: BM153_RS05790

16. 1 5 Phosphoribosyl 5 amino 4 N succinocarboxamide imidazole AMP lyase, EC 4.3.2.2
   SAICAR <=> H+ + Fumarate + AICAR  (cytosol_0)
   Genes: BM153_RS05790

17. ATP:(d)GMP phosphotransferase, EC 2.7.4.12, 2.7.4.8
   ATP + H+ + dGMP <=> ADP + dGDP  (cytosol_0)
   Genes: BM153_RS02030 or BM153_RS03020

18. 1 5 Phosphoribosyl 5 amino 4 carboxyimidazole L aspartate ligase ADP forming, EC 6.3.2.6
   ATP + L-Aspartate + 5'-Phosphoribosyl-4-carboxy-5-aminoimidazole => ADP + Phosphate + H+ + SAICAR  (cytosol_0)
   Genes: BM153_RS05780

19. XMP:pyrophosphate phosphoribosyltransferase, EC 2.4.2.22, 2.4.2.8
   PRPP + XAN => PPi + H+ + XMP  (cytosol_0)
   Genes: BM153_RS01035

20. Xanthosine-5'-phosphate:L-glutamine amido-ligase (AMP-forming), EC 6.3.5.2
   H2O + ATP + L-Glutamine + XMP => PPi + AMP + L-Glutamate + 3 H+ + GMP  (cytosol_0)
   Genes: BM153_RS06785

21. ATP GMP phosphotransferase, EC 2.7.4.8
   ATP + H+ + GMP <=> ADP + GDP  (cytosol_0)
   Genes: BM153_RS02030 or BM153_RS03020

22. IMP:NAD+ oxidoreductase, EC 1.1.1.205
   H2O + NAD + IMP <=> NADH + H+ + XMP  (cytosol_0)
   Genes: BM153_RS05905

23. ADPribose ribophosphohydrolase, EC 3.6.1.-, 3.6.1.13, 3.6.1.21
   H2O + ADPribose => AMP + 2 H+ + ribose-5-phosphate  (cytosol_0)
   Genes: BM153_RS09910

24. ATP:sulfate adenylyltransferase, EC 2.7.7.4
   ATP + Sulfate <=> PPi + APS  (cytosol_0)
   Genes: BM153_RS09730 or BM153_RS09725

25. ATP GTP 3 diphosphotransferase, EC 2.7.6.5
   ATP + GTP <=> AMP + 2 H+ + Guanosine 5'-triphosphate,3'-diphosphate  (cytosol_0)
   Genes: BM153_RS12390 or (BM153_RS07510 or BM153_RS01390 or BM153_RS07365)

26. ATP dAMP phosphotransferase, EC 2.7.4.11, 2.7.4.3
   ATP + H+ + dAMP <=> ADP + dADP  (cytosol_0)
   Genes: BM153_RS04270

27. ATP:carbamate phosphotransferase, EC 2.7.2.2
   ATP + CO2 + NH3 <=> ADP + 2 H+ + Carbamoylphosphate  (cytosol_0)
   Genes: BM153_RS07920

28. 2 Deoxyadenosine 5 triphosphate oxydized thioredoxin 2 oxidoreductase, EC 1.17.4.2
   ATP + trdrd => H2O + dATP + trdox  (cytosol_0)
   Genes: BM153_RS02640

Genes: BM153_RS05790, BM153_RS04270, BM153_RS01095, BM153_RS06785, BM153_RS02640, BM153_RS12385, BM153_RS11185, BM153_RS05785, BM153_RS02305, BM153_RS02155, BM153_RS02030, BM153_RS03020, BM153_RS05780, BM153_RS01035, BM153_RS05920, BM153_RS09910, BM153_RS01110, BM153_RS09730, BM153_RS09725, BM153_RS12390, BM153_RS07510, BM153_RS01390, BM153_RS07365, BM153_RS01100, BM153_RS05905, BM153_RS03510, BM153_RS07920, BM153_RS01105